Cysteine Metabolism in an organism that the file does not name
Subsystem of OptFlux repository model iCG230, a genome-scale metabolic model of an organism that the file does not name. It holds 3 reactions and 2 genes.

reaction | equation | compartment | EC | gene rule | PMID
BPNT: _3',5'-bisphosphate nucleotidase | H2O_H2O + Adenosine 3',5'-bisphosphate_C10H11N5O10P2 => AMP_C10H12N5O7P + Phosphate_HO4P | cytosol | 3.1.3.7 | - | -
SERAT: serine O-acetyltransferase | Acetyl-CoA_C23H34N7O17P3S + L-Serine_C3H7NO3 <=> O-Acetyl-L-serine_C5H9NO4 + Coenzyme A_C21H32N7O16P3S | cytosol | 2.3.1.30 | BPLAN_362 | 19880743
CYSS: cysteine synthase | O-Acetyl-L-serine_C5H9NO4 + Hydrogen sulfide_H2S => Acetate_C2H3O2 + L-Cysteine_C3H7NO2S + H+_H | cytosol | 2.5.1.47, 2.5.1.65 | BPLAN_361 | 19880743

Genes: BPLAN_361, BPLAN_362